HOT1A3_Majority_nogap_model_SEED_model (wosnat/HOT1A3-model): Valine, leucine and isoleucine degradation
Organism: an organism or community that the file does not name
23 reactions and 16 genes.
The model file names no subsystems; reactions are grouped by the subsystem or pathway that their identifiers have in BiGG, VMH, KEGG or MetaCyc, so a group may be only a fragment of its pathway.

1. 3-Hydroxyisopentyl-CoA hydro-lyase, EC 4.2.1.17
   3-Hydroxyisovaleryl-CoA ⇌ H2O + H+ + Dimethylacryloyl-CoA  (cytosol_0)
   Genes: ACZ81_RS08710 or ACZ81_RS02650

2. 3-Methylbutanoyl-CoA:(acceptor) 2,3-oxidoreductase, EC 1.3.8.4, 1.3.99.10, 1.3.99.3
   FADH2 + Dimethylacryloyl-CoA → FAD + H+ + Isovaleryl-CoA  (cytosol_0)
   Genes: ACZ81_RS08270

3. 3 methylbutanoyl CoA enzyme N6 dihydrolipoyllysine S 3 methylbutanoyltransferase, EC 2.3.1.168
   Dihydrolipoamide + Isovaleryl-CoA ⇌ CoA + S-(3-Methylbutanoyl)-dihydrolipoamide-E  (cytosol_0)
   Genes: ACZ81_RS10155

4. rxn07433, EC 1.2.4.4
   Lipoamide + 3-Methyl-1-hydroxybutyl-TPP ⇌ TPP + S-(3-Methylbutanoyl)-dihydrolipoamide-E  (cytosol_0)
   Genes: ACZ81_RS10150 or ACZ81_RS10145

5. rxn07431, EC 1.2.4.4
   Lipoamide + 2-Methyl-1-hydroxypropyl-TPP ⇌ TPP + S-(2-Methylpropionyl)-dihydrolipoamide  (cytosol_0)
   Genes: ACZ81_RS10150 or ACZ81_RS10145

6. rxn07434, EC 1.2.4.4
   TPP + H+ + 3MOP → CO2 + 2-Methyl-1-hydroxybutyl-TPP  (cytosol_0)
   Genes: ACZ81_RS10145 or ACZ81_RS10150

7. rxn07435, EC 1.2.4.4
   Lipoamide + 2-Methyl-1-hydroxybutyl-TPP ⇌ TPP + S-(2-Methylbutanoyl)-dihydrolipoamide-E  (cytosol_0)
   Genes: ACZ81_RS10145 or ACZ81_RS10150

8. rxn07430, EC 1.2.4.4
   TPP + H+ + 3-Methyl-2-oxobutanoate → CO2 + 2-Methyl-1-hydroxypropyl-TPP  (cytosol_0)
   Genes: ACZ81_RS10145 or ACZ81_RS10150

9. rxn07432, EC 1.2.4.4
   TPP + H+ + 4MOP → CO2 + 3-Methyl-1-hydroxybutyl-TPP  (cytosol_0)
   Genes: ACZ81_RS10150 or ACZ81_RS10145

10. S 2 methylbutanoyl CoA enzyme N6 dihydrolipoyllysine S 2 methylbutanoyltransferase, EC 2.3.1.168
   Dihydrolipoamide + 2-Methylbutyryl-CoA ⇌ CoA + S-(2-Methylbutanoyl)-dihydrolipoamide-E  (cytosol_0)
   Genes: ACZ81_RS10155

11. 2 methylpropanoyl CoA enzyme N6 dihydrolipoyllysine S 2 methylpropanoyltransferase, EC 2.3.1.168
   Dihydrolipoamide + Isobutyryl-CoA ⇌ CoA + S-(2-Methylpropionyl)-dihydrolipoamide  (cytosol_0)
   Genes: ACZ81_RS10155

12. 3-Methylcrotonoyl-CoA:carbon-dioxide ligase (ADP-forming), EC 6.4.1.4
   ATP + H2CO3 + Dimethylacryloyl-CoA → ADP + Phosphate + H+ + 3-Methylglutaconyl-CoA  (cytosol_0)
   Genes: ACZ81_RS08265 or ACZ81_RS08255

13. S 3 Hydroxy 3 methylglutaryl CoA hydro lyase trans 3 methylglutaconyl CoA forming, EC 4.2.1.18
   HMG-CoA ⇌ H2O + 3-Methylglutaconyl-CoA  (cytosol_0)
   Genes: ACZ81_RS08260

14. (2S,3S)-3-hydroxy-2-methylbutanoyl-CoA:NAD+ oxidoreductase, EC 1.1.1.178, 1.1.1.35
   NAD + 2-methyl-3-hydroxy-butyryl-CoA ⇌ NADH + H+ + 2-Methylacetoacetyl-CoA  (cytosol_0)
   Genes: ACZ81_RS02650 or ACZ81_RS09365

15. acetyl CoA propanoyl CoA 2 C acetyltransferase, EC 2.3.1.16, 2.3.1.9
   Acetyl-CoA + Propionyl-CoA ⇌ CoA + 2-Methylacetoacetyl-CoA  (cytosol_0)
   Genes: ACZ81_RS15810

16. L-Isoleucine:2-oxoglutarate aminotransferase, EC 2.6.1.42
   2-Oxoglutarate + L-Isoleucine ⇌ L-Glutamate + 3MOP  (cytosol_0)
   Genes: ACZ81_RS01625

17. L-Valine:2-oxoglutarate aminotransferase, EC 2.6.1.42, 2.6.1.6
   2-Oxoglutarate + L-Valine ⇌ L-Glutamate + 3-Methyl-2-oxobutanoate  (cytosol_0)
   Genes: ACZ81_RS01625

18. L-Leucine:2-oxoglutarate aminotransferase, EC 2.6.1.42, 2.6.1.6, 2.6.1.67
   2-Oxoglutarate + L-Leucine ⇌ L-Glutamate + 4MOP  (cytosol_0)
   Genes: ACZ81_RS01625

19. L-leucine:NAD+ oxidoreductase(deaminating), EC 1.4.1.9
   H2O + NAD + L-Leucine ⇌ NADH + NH3 + H+ + 4MOP  (cytosol_0)
   Genes: ACZ81_RS05505

20. L-Valine:NAD+ oxidoreductase(deaminating), EC 1.4.1.-, 1.4.1.23, 1.4.1.9
   H2O + NAD + L-Valine ⇌ NADH + NH3 + H+ + 3-Methyl-2-oxobutanoate  (cytosol_0)
   Genes: ACZ81_RS05505

21. (S)-3-Hydroxyisobutyryl-CoA hydro-lyase, EC 4.2.1.17
   H2O + Methacrylyl-CoA ⇌ (S)-3-Hydroxyisobutyryl-CoA  (cytosol_0)
   Genes: ACZ81_RS12490 or ACZ81_RS02650 or ACZ81_RS08710 or ACZ81_RS11020

22. (S)-3-Hydroxyisobutyryl-CoA hydrolase, EC 3.1.2.4
   H2O + (S)-3-Hydroxyisobutyryl-CoA → CoA + H+ + 3-Hydroxyisobutyrate  (cytosol_0)
   Genes: ACZ81_RS09960

23. (2S,3S)-3-Hydroxy-2-methylbutanoyl-CoA hydro-liase, EC 4.2.1.17
   2-methyl-3-hydroxy-butyryl-CoA ⇌ H2O + Tiglyl-CoA  (cytosol_0)
   Genes: ACZ81_RS02650 or ACZ81_RS08710 or ACZ81_RS11020 or ACZ81_RS12490